One subsystem of E. coli iJR904 (bioasp/meneco-pp), a genome-scale metabolic model of an organism or community that the file does not name: 5 reactions.
The model file names no subsystems; reactions are grouped by the subsystem or pathway that their identifiers have in BiGG, VMH, KEGG or MetaCyc, so a group may be only a fragment of its pathway.

1. Aminomethyltransferase, EC 2.1.2.10
   5-Formyltetrahydrofolate + H+ -> 5,10-Methenyltetrahydrofolate + H2O  (cytosol)

2. Formyltetrahydrofolate deformylase, EC 3.5.1.10
   10-Formyltetrahydrofolate + H2O -> H+ + 5,6,7,8-Tetrahydrofolate + Formate  (cytosol)

3. Glycine Cleavage System, EC 1.4.4.2, 1.8.1.4, 2.1.2.10
   Glycine + Nicotinamide adenine dinucleotide + 5,6,7,8-Tetrahydrofolate -> CO2 + 5,10-Methylenetetrahydrofolate + Ammonium + Nicotinamide adenine dinucleotide - reduced  (cytosol)

4. 5,10-methylenetetrahydrofolate reductase (NADH), EC 1.5.1.20
   2 H+ + 5,10-Methylenetetrahydrofolate + Nicotinamide adenine dinucleotide - reduced -> Nicotinamide adenine dinucleotide + 5-Methyltetrahydrofolate  (cytosol)

5. Glycolaldehyde dehydrogenase, EC 1.2.1.21
   Glycolaldehyde + H2O + Nicotinamide adenine dinucleotide -> 2 H+ + Glycolate C2H3O3 + Nicotinamide adenine dinucleotide - reduced  (cytosol)

Subsystem: Folate Metabolism